Organism: Rattus norvegicus
Category: Metabolic

## Summary
A triglyceride (TG, triacylglycerol, TAG, or triacylglyceride) is an ester derived from glycerol and three fatty acids. Triglycerides are the main constituents of body fat in humans and other animals, as well as vegetable fat. They are also present in the blood to enable the bidirectional transference of adipose fat and blood glucose from the liver, and are a major component of human skin oils (Wikipedia). De novo biosynthesis of triglycerides is also known as the phosphatidic acid pathway, and it is mainly associated with the liver and adipose tissue. All membrane-localized enzymes are coloured dark green in the image. First, dihydroxyacetone phosphate (or glycerone phosphate) from glycolysis is used by the cytosolic enzyme glycerol-3-phosphate dehydrogenase [NAD(+)] to synthesize sn-glycerol 3-phosphate. Second, the mitochondrial outer membrane enzyme glycerol-3-phosphate acyltransferase esterifies an acyl-group to the sn-1 position of sn-glycerol 3-phosphate to form 1-acyl-sn-glycerol 3-phosphate (lysophosphatidic acid or LPA). The next three steps are localized to the endoplasmic reticulum membrane. The enzyme 1-acyl-sn-glycerol-3-phosphate acyltransferase converts LPA into phosphatidic acid (1,2-diacyl-sn-glycerol 3-phosphate) by esterifying an acyl-group to the sn-2 position of the glycerol backbone. Next, magnesium-dependent phosphatidate phosphatase catalyzes the conversion of phosphatidic acid into diacylglycerol. Last, the enzyme diacylglycerol O-acyltransferase synthesizes triacylglycerol from diacylglycerol and a fatty acyl-CoA.

## Reactions
1. NADH + Dihydroxyacetone phosphate + Hydrogen Ion => NAD + Glycerol 3-phosphate; catalysed by Glycerol-3-phosphate dehydrogenase [NAD(+)], cytoplasmic (Gpd1l)
2. Arachidonyl-CoA + Glycerol 3-phosphate => Coenzyme A + LPA(20:4(5Z,8Z,11Z,14Z)/0:0); catalysed by Glycerol-3-phosphate acyltransferase 2, mitochondrial (Gpat2)
3. Transport: LPA(20:4(5Z,8Z,11Z,14Z)/0:0) [Mitochondrial Outer Membrane] => LPA(20:4(5Z,8Z,11Z,14Z)/0:0) [Endoplasmic Reticulum Membrane]
4. LPA(20:4(5Z,8Z,11Z,14Z)/0:0) + Erucoyl-CoA => Coenzyme A + PA(20:4(5Z,8Z,11Z,14Z)/22:1(13Z)); catalysed by 1-acylglycerol-3-phosphate O-acyltransferase 1
5. PA(20:4(5Z,8Z,11Z,14Z)/22:1(13Z)) + Water => DG(20:4(5Z,8Z,11Z,14Z)/22:1(13Z)/0:0) + Phosphate; catalysed by Lipin 2
6. DG(20:4(5Z,8Z,11Z,14Z)/22:1(13Z)/0:0) + Docosadienoyl-CoA => Coenzyme A + TG(20:4(5Z,8Z,11Z,14Z)/22:1(13Z)/22:2(13Z,16Z)); catalysed by Diacylglycerol O-acyltransferase (Dgat1)

## Linked pathways
Glycolysis via Dihydroxyacetone phosphate

## Proteins
Glycerol-3-phosphate dehydrogenase [NAD(+)] (Gpd1l, D3ZAP9); Glycerol-3-phosphate acyltransferase 2, mitochondrial (Gpat2, D3ZI76); 1-acylglycerol-3-phosphate O-acyltransferase 1; Lipin 2; Diacylglycerol O-acyltransferase 1 (Dgat1, Q9ERM3)

## Metabolites
Arachidonyl-CoA; Coenzyme A; DG(20:4(5Z,8Z,11Z,14Z)/22:1(13Z)/0:0); Dihydroxyacetone phosphate; Docosadienoyl-CoA; Erucoyl-CoA; Glycerol 3-phosphate; Hydrogen Ion; LPA(20:4(5Z,8Z,11Z,14Z)/0:0); NAD; NADH; PA(20:4(5Z,8Z,11Z,14Z)/22:1(13Z)); Phosphate; TG(20:4(5Z,8Z,11Z,14Z)/22:1(13Z)/22:2(13Z,16Z)); Water

Pathway: De Novo Triacylglycerol Biosynthesis TG(20:4(5Z,8Z,11Z,14Z)/22:1(13Z)/22:2(13Z,16Z)) (SMP0092104, PW093125)